Starch and sucrose metabolism in an organism or community that the file does not name
Subsystem of 1496.5995.PATRIC.KEGGprot.bhi (csbl/cdifficile_diet_interactions), a genome-scale metabolic model of an organism or community that the file does not name. It holds 16 reactions and 33 genes.
The model file names no subsystems; reactions are grouped by the subsystem or pathway that their identifiers have in BiGG, VMH, KEGG or MetaCyc, so a group may be only a fragment of its pathway.
Identifiers like rum:CK1_30570 are KEGG genes, often of other species, which seem to stand in for this genome's matching genes.

- Sucrose + Protein N-pros-phosphohistidine ⇌ 6-Phosphosucrose + Protein histidine in the cytosol. R06212 (EC 2.7.1.69), encoded by ljh:LJP_1694c or rum:CK1_30570 or wjo:FOL01_1160 or cdf:CD630_04690 or arf:AR1Y2_1023.
- H2O + 6-Phosphosucrose ⇌ D-glucose-6-phosphate + D-Fructose in the cytosol. Beta-Fructofuranosidase (EC 3.2.1.26), encoded by bcoh:BC6307_05690.
- Maltose + Protein N-pros-phosphohistidine ⇌ maltose-6-phosphate + Protein histidine in the cytosol. Protein-N(pai)-phosphohistidine:sugar N(pai)-phosphotransferase (EC 2.7.1.69), encoded by cdf:CD630_25100 or cdf:CD630_31030 or cdf:CD630_30270 or cdf:CD630_30300 or cdc:CD196_2357 or pdc:CDIF630_03341 or cdf:CD630_30610.
- H2O + maltose-6-phosphate ⇌ ALPHA-D-GLUCOSE + 6-O-phosphonato-alpha-D-glucopyranose in the cytosol. Maltose-6'-phosphate 6-phosphoglucohydrolase (EC 3.2.1.122), encoded by elp:P12B_c3817 or cdf:CD630_25090 or cdf:CD630_30600 or cdf:CD630_08640.
- beta-D-Glucose 1-phosphate + ALPHA-D-GLUCOSE → Maltose + Phosphate in the cytosol. Maltose:phosphate 1-beta-D-glucosyltransferase (EC 2.4.1.8), encoded by cdf:CD630_21880.
- H2O + Maltose ⇌ 2 ALPHA-D-GLUCOSE in the cytosol. maltose glucohydrolase (EC 3.2.1.20), encoded by cdf:CD630_04680 or bif:N288_07385.
- H2O + Sucrose ⇌ FRUCTOSE + ALPHA-D-GLUCOSE in the cytosol. R06088 (EC 3.2.1.20, 3.2.1.26, 3.2.1.48), encoded by bcoh:BC6307_05690 or cdf:CD630_04680 or bif:N288_07385.
- H2O + Trehalose 6-phosphate ⇌ ALPHA-D-GLUCOSE + 6-O-phosphonato-alpha-D-glucopyranose in the cytosol. Alpha,Alpha-Trehalose-6-Phosphate Phosphoglucohydrolase (EC 3.2.1.122), encoded by elp:P12B_c3817 or cdf:CD630_30910 or cdf:CD630_25090 or cdf:CD630_30600 or cdf:CD630_08640.
- beta-D-Glucose 1-phosphate + ALPHA-D-GLUCOSE → Phosphate + TRHL in the cytosol. Alpha,Alpha-Trehalose:Orthophosphate Beta-D-Glucosyltransferase (EC 2.4.1.64), encoded by cdf:CD630_31290.
- TRHL + Protein N-pros-phosphohistidine ⇌ Trehalose 6-phosphate + Protein histidine in the cytosol. rxn11965 (EC 2.7.1.69), encoded by cdf:CD630_31030 or cdf:CD630_30270 or cdc:CD196_2357 or pdc:CDIF630_03341 or cpas:Clopa_0496.
- ATP + FRUCTOSE ⇌ ADP + H+ + 6-O-phosphonato-beta-D-fructofuranose in the cytosol. Hexokinase (EC 2.7.1.1, 2.7.1.4), encoded by cdf:CD630_18060.
- D-Glucoside + H2O ⇌ D-Glucose + ROH in the cytosol. D-Glucoside glucohydrolase (EC 3.2.1.21), encoded by now:GBF35_11770 or noa:BKM31_32915.
- CELB + H2O ⇌ 2 beta-D-Glucose in the cytosol. Cellobiose Glucohydrolase (EC 3.2.1.21), encoded by now:GBF35_11770 or noa:BKM31_32915.
- Amylose + Glucose-1-phosphate ⇌ Starch + Phosphate in the cytosol. 1,4-alpha-D-Glucan:orthophosphate alpha-D-glucosyltransferase (EC 2.4.1.1), encoded by pdc:CDIF630_01005 or theu:HPC62_18380.
- ATP + Glucose-1-phosphate → ADPglucose + PPi in the cytosol. Adenosine Diphosphate Glucose Pyrophosphorylase (EC 2.7.7.27), encoded by cdf:CD630_08830 or cdf:CD630_08820.
- beta-D-Glucose 1-phosphate ⇌ beta-D-Glucose 6-phosphate in the cytosol. beta-D-Glucose 1-phosphate 1,6-phosphomutase (EC 5.4.2.6), encoded by cbe:Cbei_1772 or cdf:CD630_21890 or cdc:CD196_2925.

Genes: cdf:CD630_21880, ljh:LJP_1694c, rum:CK1_30570, wjo:FOL01_1160, cdf:CD630_04690, arf:AR1Y2_1023, cdf:CD630_25100, cdf:CD630_31030, cdf:CD630_30270, cdf:CD630_30300, cdc:CD196_2357, pdc:CDIF630_03341, cdf:CD630_30610, bcoh:BC6307_05690, cdf:CD630_04680, bif:N288_07385, cpas:Clopa_0496, elp:P12B_c3817, cdf:CD630_25090, cdf:CD630_30600, cdf:CD630_08640, cdf:CD630_30910, now:GBF35_11770, noa:BKM31_32915, pdc:CDIF630_01005, theu:HPC62_18380, cdf:CD630_08830, cdf:CD630_08820, cbe:Cbei_1772, cdf:CD630_21890, cdc:CD196_2925, cdf:CD630_18060, cdf:CD630_31290